Nucleotide metabolism - Vibrio anguillarum NB10
KEGG pathway vau01232
Organism: Vibrio anguillarum NB10 (Prokaryotes > Bacteria > other Gammaproteobacteria > Vibrio)
Derived from the reference map by orthology, which does not show that the pathway is active here.
Class: Pathway map

## Deoxyribonucleotide biosynthesis, ADP/GDP/CDP/UDP => dATP/dGTP/dCTP/dUTP (module M00053, complete in this genome)
(1) ADP => dADP. dADP + Thioredoxin disulfide + H2O <=> Thioredoxin + ADP (R02017, EC 1.17.4.1). Catalysed by ribonucleoside-diphosphate reductase alpha chain: nrdA (VANGNB10_cI1176c); ribonucleoside-diphosphate reductase beta chain: nrdB (VANGNB10_cI1175c).
(2) dADP <=> dATP. ATP + dADP <=> ADP + dATP (R01137, EC 2.7.4.6). Catalysed by nucleoside-diphosphate kinase: ndk (VANGNB10_cI0670).
(3) New starting compound: GDP => dGDP. dGDP + Thioredoxin disulfide + H2O <=> GDP + Thioredoxin (R02019, EC 1.17.4.1). Catalysed by ribonucleoside-diphosphate reductase alpha chain: nrdA; ribonucleoside-diphosphate reductase beta chain: nrdB.
(4) dGDP <=> dGTP. ATP + dGDP <=> ADP + dGTP (R01857, EC 2.7.4.6). Catalysed by nucleoside-diphosphate kinase: ndk.
(5) New starting compound: CDP => dCDP. dCDP + Thioredoxin disulfide + H2O <=> Thioredoxin + CDP (R02024, EC 1.17.4.1). Catalysed by ribonucleoside-diphosphate reductase alpha chain: nrdA; ribonucleoside-diphosphate reductase beta chain: nrdB.
(6) dCDP <=> dCTP. ATP + dCDP <=> ADP + dCTP (R02326, EC 2.7.4.6). Catalysed by nucleoside-diphosphate kinase: ndk.
(7) New starting compound: UDP <=> dUDP. dUDP + Thioredoxin disulfide + H2O <=> Thioredoxin + UDP (R02018, EC 1.17.4.1). Catalysed by ribonucleoside-diphosphate reductase alpha chain: nrdA; ribonucleoside-diphosphate reductase beta chain: nrdB.
(8) dUDP <=> dUTP. ATP + dUDP <=> ADP + dUTP (R02331, EC 2.7.4.6). Catalysed by nucleoside-diphosphate kinase: ndk.

## Guanine ribonucleotide biosynthesis, IMP => GDP,GTP (module M00050, complete in this genome)
(1) IMP => Xanthosine 5'-phosphate. IMP + NAD+ + H2O <=> Xanthosine 5'-phosphate + NADH + H+ (R01130, EC 1.1.1.205). Catalysed by IMP dehydrogenase: guaB (VANGNB10_cI0680).
(2) Xanthosine 5'-phosphate => GMP. ATP + Xanthosine 5'-phosphate + Ammonia <=> AMP + Diphosphate + GMP (R01230, EC 6.3.5.2). Catalysed by GMP synthase (glutamine-hydrolysing): guaA (VANGNB10_cI0681). Alternatively: ATP + Xanthosine 5'-phosphate + L-Glutamine + H2O <=> AMP + Diphosphate + GMP + L-Glutamate (R01231, EC 6.3.5.2). Catalysed by GMP synthase (glutamine-hydrolysing): guaA.
(3) GMP <=> GDP. ATP + GMP <=> ADP + GDP (R00332, EC 2.7.4.8). Catalysed by guanylate kinase: gmk (VANGNB10_cI0188c).
(4) GDP <=> GTP. ATP + GDP <=> ADP + GTP (R00330, EC 2.7.4.6). Catalysed by nucleoside-diphosphate kinase: ndk.

## Pyrimidine ribonucleotide biosynthesis, UMP => UDP/UTP,CDP/CTP (module M00052, complete in this genome)
(1) UMP <=> UDP. ATP + UMP <=> ADP + UDP (R00158, EC 2.7.4.22). Catalysed by uridylate kinase: pyrH (VANGNB10_cI2045c).
(2) UDP <=> UTP. ATP + UDP <=> ADP + UTP (R00156, EC 2.7.4.6). Catalysed by nucleoside-diphosphate kinase: ndk.
(3) UTP => CTP. ATP + UTP + Ammonia <=> ADP + Orthophosphate + CTP (R00571, EC 6.3.4.2). Catalysed by CTP synthase: pyrG (VANGNB10_cI2212c). Alternatively: ATP + UTP + L-Glutamine + H2O <=> ADP + Orthophosphate + CTP + L-Glutamate (R00573, EC 6.3.4.2). Catalysed by CTP synthase: pyrG.
(4) CTP <=> CDP. ATP + CDP <=> ADP + CTP (R00570, EC 2.7.4.6). Catalysed by nucleoside-diphosphate kinase: ndk.

## Adenine ribonucleotide biosynthesis, IMP => ADP,ATP (module M00049, complete in this genome)
(1) IMP => N6-(1,2-Dicarboxyethyl)-AMP. GTP + IMP + L-Aspartate <=> GDP + Orthophosphate + N6-(1,2-Dicarboxyethyl)-AMP (R01135, EC 6.3.4.4). Catalysed by adenylosuccinate synthase: purA (VANGNB10_cI2355c).
(2) N6-(1,2-Dicarboxyethyl)-AMP => AMP. N6-(1,2-Dicarboxyethyl)-AMP <=> Fumarate + AMP (R01083, EC 4.3.2.2). Catalysed by adenylosuccinate lyase: purB (VANGNB10_cI1060c).
(3) AMP <=> ADP. ATP + AMP <=> 2 ADP (R00127, EC 2.7.4.3). Catalysed by adenylate kinase: adk (VANGNB10_cI0859).
(4) ADP <=> ATP. ATP + NDP <=> ADP + Nucleoside triphosphate (R00331, EC 2.7.4.6). Catalysed by nucleoside-diphosphate kinase: ndk.

## Pyrimidine deoxyribonucleotide biosynthesis, UDP => dTTP (module M00938, partly present)
(1) UDP <=> dUDP. Reaction R02018 (nrdA, nrdB), as in step 7 of module M00053.
(2) dUDP <=> dUTP. Reaction R02331 (ndk), as in step 8 of module M00053.
(3) dUTP => dUMP. Reaction R02100. No gene is listed for this step.
(4) dUMP => dTMP. dUMP + 5,10-Methylenetetrahydrofolate <=> Dihydrofolate + dTMP (R02101, EC 2.1.1.45). Catalysed by thymidylate synthase: thyA (VANGNB10_cI0601c).
(5) dTMP => dTDP. ATP + dTMP <=> ADP + dTDP (R02094, EC 2.7.4.9). Catalysed by dTMP kinase: tmk (VANGNB10_cI1829c).
(6) dTDP <=> dTTP. ATP + dTDP <=> ADP + dTTP (R02093, EC 2.7.4.6). Catalysed by nucleoside-diphosphate kinase: ndk.

## Adenine ribonucleotide degradation, AMP => Urate (module M00958, partly present)
(1) AMP => IMP. Reaction R00181. No gene is listed for this step.
(2) IMP => Inosine. IMP + H2O <=> Inosine + Orthophosphate (R01126, EC 3.1.3.5). Catalysed by 5'-nucleotidase: VANGNB10_cII0534c; 5'/3'-nucleotidase: surE (VANGNB10_cI0437); 5'-nucleotidase / UDP-sugar diphosphatase: nutA (VANGNB10_cI1973c).
(3) From the substrate of step 1: AMP => Adenosine. AMP + H2O <=> Adenosine + Orthophosphate (R00183, EC 3.1.3.5). Catalysed by 5'-nucleotidase: VANGNB10_cII0534c; 5'/3'-nucleotidase: surE; 5'-nucleotidase / UDP-sugar diphosphatase: nutA.
(4) Adenosine => Inosine. Adenosine + H2O <=> Inosine + Ammonia (R01560, EC 3.5.4.4). Catalysed by adenosine deaminase: add (VANGNB10_cI0140c); purine-nucleoside/S-methyl-5'-thioadenosine phosphorylase / adenosine deaminase: VANGNB10_cI0634.
(5) Inosine <=> Hypoxanthine. Inosine + Orthophosphate <=> Hypoxanthine + alpha-D-Ribose 1-phosphate (R01863, EC 2.4.2.1). Catalysed by purine-nucleoside phosphorylase: deoD (VANGNB10_cI2126c), deoD (VANGNB10_cII0145c); purine-nucleoside/S-methyl-5'-thioadenosine phosphorylase / adenosine deaminase: VANGNB10_cI0634; purine/pyrimidine-nucleoside phosphorylase: VANGNB10_cII0885c.
(6) Hypoxanthine => Xanthine. Reaction R01768 or R01769. No gene is listed for this step.
(7) Xanthine => Urate. Reaction R02103 or R02107. No gene is listed for this step.

## Guanine ribonucleotide degradation, GMP => Urate (module M00959, partly present)
(1) GMP => Guanosine. GMP + H2O <=> Guanosine + Orthophosphate (R01227, EC 3.1.3.5). Catalysed by 5'-nucleotidase: VANGNB10_cII0534c; 5'/3'-nucleotidase: surE; 5'-nucleotidase / UDP-sugar diphosphatase: nutA.
(2) Guanosine <=> Guanine. Guanosine + Orthophosphate <=> Guanine + alpha-D-Ribose 1-phosphate (R02147, EC 2.4.2.1). Catalysed by purine-nucleoside phosphorylase: deoD; purine-nucleoside/S-methyl-5'-thioadenosine phosphorylase / adenosine deaminase: VANGNB10_cI0634; purine/pyrimidine-nucleoside phosphorylase: VANGNB10_cII0885c.
(3) Guanine => Xanthine. Reaction R01676. No gene is listed for this step.
(4) Xanthine => Urate. Reaction R02103 or R02107. No gene is listed for this step.

## Further reactions
* AMP => Adenine. AMP + H2O <=> Adenine + D-Ribose 5-phosphate (R00182, EC 3.2.2.4). Catalysed by pyrimidine/purine-5'-nucleotide nucleosidase: VANGNB10_cI0775c.
* Adenine <=> AMP. AMP + Diphosphate <=> Adenine + 5-Phospho-alpha-D-ribose 1-diphosphate (R00190, EC 2.4.2.7). Catalysed by adenine phosphoribosyltransferase: apt (VANGNB10_cI0927).
* Hypoxanthine => IMP. IMP + Diphosphate <=> Hypoxanthine + 5-Phospho-alpha-D-ribose 1-diphosphate (R01132, EC 2.4.2.8). Catalysed by hypoxanthine phosphoribosyltransferase: hpt (VANGNB10_cI0485).
* GMP => IMP. IMP + Ammonia + NADP+ <=> GMP + NADPH + H+ (R01134, EC 1.7.1.7). Catalysed by GMP reductase: guaC (VANGNB10_cII0824c).
* dGTP => Deoxyguanosine. dGTP + H2O <=> Deoxyguanosine + Triphosphate (R01856, EC 3.1.5.1). Catalysed by dGTPase: VANGNB10_cI1815.
* dGMP => Deoxyguanosine. dGMP + H2O <=> Deoxyguanosine + Orthophosphate (R01968, EC 3.1.3.5, 3.1.3.89). Catalysed by 5'-nucleotidase: VANGNB10_cII0534c; 5'/3'-nucleotidase: surE; 5'-deoxynucleotidase: VANGNB10_cI1814; 5'-nucleotidase / UDP-sugar diphosphatase: nutA.
* Deoxyguanosine <=> Guanine. Deoxyguanosine + Orthophosphate <=> Guanine + 2-Deoxy-D-ribose 1-phosphate (R01969, EC 2.4.2.1). Catalysed by purine-nucleoside phosphorylase: deoD.
* Guanine => GMP. GMP + Diphosphate <=> Guanine + 5-Phospho-alpha-D-ribose 1-diphosphate (R01229, EC 2.4.2.22, 2.4.2.8). Catalysed by hypoxanthine phosphoribosyltransferase: hpt; xanthine phosphoribosyltransferase: gpt (VANGNB10_cI2063c).
* dGMP <=> dGDP. ATP + dGMP <=> ADP + dGDP (R02090, EC 2.7.4.8). Catalysed by guanylate kinase: gmk.
* CMP => Cytosine. CMP + H2O <=> Cytosine + D-Ribose 5-phosphate (R00510, EC 3.2.2.10). Catalysed by pyrimidine/purine-5'-nucleotide nucleosidase: VANGNB10_cI0775c.
* Uracil => UMP. UMP + Diphosphate <=> Uracil + 5-Phospho-alpha-D-ribose 1-diphosphate (R00966, EC 2.4.2.9). Catalysed by uracil phosphoribosyltransferase: upp (VANGNB10_cI2013c).
* UMP => Uridine. UMP + H2O <=> Uridine + Orthophosphate (R00963, EC 3.1.3.5, 3.1.3.-). Catalysed by 5'-nucleotidase: VANGNB10_cII0534c; 5'/3'-nucleotidase: surE; pyrimidine 5'-nucleotidase: VANGNB10_cII0544c; 5'-nucleotidase / UDP-sugar diphosphatase: nutA.
* Uridine => UMP. ATP + Uridine <=> ADP + UMP (R00964, EC 2.7.1.48). Catalysed by uridine kinase: udk (VANGNB10_cI0915).
* UMP => Uracil. UMP + H2O <=> Uracil + D-Ribose 5-phosphate (R12955, EC 3.2.2.10). Catalysed by pyrimidine/purine-5'-nucleotide nucleosidase: VANGNB10_cI0775c.
* Uridine => UMP. GTP + Uridine <=> GDP + UMP (R00968, EC 2.7.1.48). Catalysed by uridine kinase: udk.
* Uridine <=> Uracil. Uridine + Orthophosphate <=> Uracil + alpha-D-Ribose 1-phosphate (R01876, EC 2.4.2.2, 2.4.2.3). Catalysed by uridine phosphorylase: udp (VANGNB10_cI0911); purine/pyrimidine-nucleoside phosphorylase: VANGNB10_cII0885c.
* CMP => Cytidine. CMP + H2O <=> Cytidine + Orthophosphate (R00511, EC 3.1.3.5, 3.1.3.-). Catalysed by 5'-nucleotidase: VANGNB10_cII0534c; 5'/3'-nucleotidase: surE; pyrimidine 5'-nucleotidase: VANGNB10_cII0544c; 5'-nucleotidase / UDP-sugar diphosphatase: nutA.
* Cytidine => CMP. ATP + Cytidine <=> ADP + CMP (R00513, EC 2.7.1.48). Catalysed by uridine kinase: udk.
* CMP <=> CDP. ATP + CMP <=> ADP + CDP (R00512, EC 2.7.4.25). Catalysed by CMP/dCMP kinase: cmk (VANGNB10_cI0987).
* Cytidine => CMP. GTP + Cytidine <=> GDP + CMP (R00517, EC 2.7.1.48). Catalysed by uridine kinase: udk.
* Cytidine => Uridine. Cytidine + H2O <=> Uridine + Ammonia (R01878, EC 3.5.4.5). Catalysed by cytidine deaminase: cdd (VANGNB10_cI1541).
* Cytidine <=> Cytosine. Cytidine + Orthophosphate <=> Cytosine + alpha-D-Ribose 1-phosphate (R02296, EC 2.4.2.2). Catalysed by purine/pyrimidine-nucleoside phosphorylase: VANGNB10_cII0885c.
* dCMP => dUMP. dCMP + H2O <=> dUMP + Ammonia (R01663, EC 3.5.4.12). Catalysed by dCMP deaminase: VANGNB10_cII0193c.
* dUMP => dUDP. ATP + dUMP <=> ADP + dUDP (R02098, EC 2.7.4.9). Catalysed by dTMP kinase: tmk.
* dUMP => Deoxyuridine. dUMP + H2O <=> Deoxyuridine + Orthophosphate (R02102, EC 3.1.3.5, 3.1.3.89, 3.1.3.-). Catalysed by 5'-nucleotidase: VANGNB10_cII0534c; 5'/3'-nucleotidase: surE; 5'-deoxynucleotidase: VANGNB10_cI1814; pyrimidine 5'-nucleotidase: VANGNB10_cII0544c; 5'-nucleotidase / UDP-sugar diphosphatase: nutA.
* Deoxyuridine => dUMP. ATP + Deoxyuridine <=> ADP + dUMP (R02099, EC 2.7.1.21). Catalysed by thymidine kinase: tdk (VANGNB10_cI1108).
* dCMP => Deoxycytidine. dCMP + H2O <=> Deoxycytidine + Orthophosphate (R01664, EC 3.1.3.5, 3.1.3.89, 3.1.3.-). Catalysed by 5'-nucleotidase: VANGNB10_cII0534c; 5'/3'-nucleotidase: surE; 5'-deoxynucleotidase: VANGNB10_cI1814; pyrimidine 5'-nucleotidase: VANGNB10_cII0544c; 5'-nucleotidase / UDP-sugar diphosphatase: nutA.
* dCMP <=> dCDP. ATP + dCMP <=> ADP + dCDP (R01665, EC 2.7.4.25). Catalysed by CMP/dCMP kinase: cmk.
* Deoxycytidine => Deoxyuridine. Deoxycytidine + H2O <=> Deoxyuridine + Ammonia (R02485, EC 3.5.4.5). Catalysed by cytidine deaminase: cdd.
* dTMP => Thymidine. dTMP + H2O <=> Thymidine + Orthophosphate (R01569, EC 3.1.3.5, 3.1.3.89, 3.1.3.-). Catalysed by 5'-nucleotidase: VANGNB10_cII0534c; 5'/3'-nucleotidase: surE; 5'-deoxynucleotidase: VANGNB10_cI1814; pyrimidine 5'-nucleotidase: VANGNB10_cII0544c; 5'-nucleotidase / UDP-sugar diphosphatase: nutA.
* Thymidine => dTMP. ATP + Thymidine <=> ADP + dTMP (R01567, EC 2.7.1.21). Catalysed by thymidine kinase: tdk.
* dTMP => Thymine. dTMP + H2O <=> Thymine + 2-Deoxy-D-ribose 1-phosphate (R12956, EC 3.2.2.10). Catalysed by pyrimidine/purine-5'-nucleotide nucleosidase: VANGNB10_cI0775c.
* Thymidine <=> Thymine. Thymidine + Orthophosphate <=> Thymine + 2-Deoxy-D-ribose 1-phosphate (R01570, EC 2.4.2.2, 2.4.2.4). Catalysed by thymidine phosphorylase: deoA (VANGNB10_cI2128c); purine/pyrimidine-nucleoside phosphorylase: VANGNB10_cII0885c.
* dTTP => dTMP. dTTP + H2O <=> dTMP + Diphosphate (R11323, EC 3.6.1.9, 3.6.1.-). Catalysed by nucleoside triphosphate diphosphatase: mazG (VANGNB10_cI2213c); nucleoside triphosphate pyrophosphatase: yhdE (VANGNB10_cI0295).
* Inosine <=> IMP. ATP + Inosine <=> ADP + IMP (R01131, EC 2.7.1.73). Catalysed by inosine kinase: gsk (VANGNB10_cI1064), gsk (VANGNB10_cII0756).
* Adenosine <=> Adenine. Adenosine + Orthophosphate <=> Adenine + alpha-D-Ribose 1-phosphate (R01561, EC 2.4.2.1). Catalysed by purine-nucleoside phosphorylase: deoD; purine-nucleoside/S-methyl-5'-thioadenosine phosphorylase / adenosine deaminase: VANGNB10_cI0634; purine/pyrimidine-nucleoside phosphorylase: VANGNB10_cII0885c.
* Xanthine => Xanthosine 5'-phosphate. Xanthosine 5'-phosphate + Diphosphate <=> Xanthine + 5-Phospho-alpha-D-ribose 1-diphosphate (R02142, EC 2.4.2.22, 2.4.2.8). Catalysed by hypoxanthine phosphoribosyltransferase: hpt; xanthine phosphoribosyltransferase: gpt.
* Xanthosine 5'-phosphate => Xanthosine. Xanthosine 5'-phosphate + H2O <=> Xanthosine + Orthophosphate (R02719, EC 3.1.3.5). Catalysed by 5'-nucleotidase: VANGNB10_cII0534c; 5'/3'-nucleotidase: surE; 5'-nucleotidase / UDP-sugar diphosphatase: nutA.
* Xanthosine <=> Xanthine. Xanthosine + Orthophosphate <=> Xanthine + alpha-D-Ribose 1-phosphate (R02297, EC 2.4.2.1). Catalysed by purine-nucleoside phosphorylase: deoD; purine/pyrimidine-nucleoside phosphorylase: VANGNB10_cII0885c.
* ATP => AMP. ATP + H2O <=> AMP + Diphosphate (R00087, EC 3.6.1.9). Catalysed by nucleoside triphosphate diphosphatase: mazG.
* ATP => dATP. ATP + Formate <=> dATP + CO2 + H2O (R11634, EC 1.1.98.6). Catalysed by ribonucleoside-triphosphate reductase (formate): nrdD (VANGNB10_cII0602c).
* GTP => GMP. GTP + H2O <=> GMP + Diphosphate (R00426, EC 3.6.1.9). Catalysed by nucleoside triphosphate diphosphatase: mazG.
* GTP => dGTP. GTP + Formate <=> dGTP + CO2 + H2O (R11633, EC 1.1.98.6). Catalysed by ribonucleoside-triphosphate reductase (formate): nrdD.
* UTP => UMP. UTP + H2O <=> UMP + Diphosphate (R00662, EC 3.6.1.9, 3.6.1.-). Catalysed by nucleoside triphosphate diphosphatase: mazG; nucleoside triphosphate pyrophosphatase: yhdE; UTP pyrophosphatase: VANGNB10_cI1516c.
* UTP => dUTP. UTP + Formate <=> dUTP + CO2 + H2O (R11635, EC 1.1.98.6). Catalysed by ribonucleoside-triphosphate reductase (formate): nrdD.
* CTP => CMP. CTP + H2O <=> CMP + Diphosphate (R00515, EC 3.6.1.9, 3.6.1.-). Catalysed by nucleoside triphosphate diphosphatase: mazG; nucleoside triphosphate pyrophosphatase: yhdE.
* CTP => dCTP. CTP + Formate <=> dCTP + CO2 + H2O (R11636, EC 1.1.98.6). Catalysed by ribonucleoside-triphosphate reductase (formate): nrdD.
* Guanosine <=> GMP. ATP + Guanosine <=> ADP + GMP (R01228, EC 2.7.1.73). Catalysed by inosine kinase: gsk.
* XTP => Xanthosine 5'-phosphate. XTP + H2O <=> Xanthosine 5'-phosphate + Diphosphate (R02720, EC 3.6.1.66). Catalysed by XTP/dITP diphosphohydrolase: rdgB (VANGNB10_cI0330c).
* dIDP <=> dITP. ATP + dIDP <=> ADP + dITP (R03530, EC 2.7.4.6). Catalysed by nucleoside-diphosphate kinase: ndk.
* dITP => 2'-Deoxyinosine 5'-phosphate. dITP + H2O <=> 2'-Deoxyinosine 5'-phosphate + Diphosphate (R03531, EC 3.6.1.66). Catalysed by XTP/dITP diphosphohydrolase: rdgB.
* 2'-Deoxyinosine 5'-phosphate => Deoxyinosine. 2'-Deoxyinosine 5'-phosphate + H2O <=> Deoxyinosine + Orthophosphate (R12958, EC 3.1.3.5, 3.1.3.89). Catalysed by 5'-nucleotidase: VANGNB10_cII0534c; 5'/3'-nucleotidase: surE; 5'-deoxynucleotidase: VANGNB10_cI1814; 5'-nucleotidase / UDP-sugar diphosphatase: nutA.
* Deoxyinosine <=> Hypoxanthine. Deoxyinosine + Orthophosphate <=> Hypoxanthine + 2-Deoxy-D-ribose 1-phosphate (R02748, EC 2.4.2.1). Catalysed by purine-nucleoside phosphorylase: deoD.
* XTP => XDP. XTP + H2O <=> XDP + Orthophosphate (R12589, EC 3.6.1.73). Catalysed by inosine/xanthosine triphosphatase: VANGNB10_cI0627c.
* ITP => IDP. ITP + H2O <=> IDP + Orthophosphate (R00719, EC 3.6.1.73). Catalysed by inosine/xanthosine triphosphatase: VANGNB10_cI0627c.
* IDP <=> ITP. ATP + IDP <=> ADP + ITP (R00722, EC 2.7.4.6). Catalysed by nucleoside-diphosphate kinase: ndk.
* dAMP <=> dADP. ATP + dAMP <=> ADP + dADP (R01547, EC 2.7.4.3). Catalysed by adenylate kinase: adk.
* dAMP => Deoxyadenosine. dAMP + H2O <=> Deoxyadenosine + Orthophosphate (R02088, EC 3.1.3.5, 3.1.3.89). Catalysed by 5'-nucleotidase: VANGNB10_cII0534c; 5'/3'-nucleotidase: surE; 5'-deoxynucleotidase: VANGNB10_cI1814; 5'-nucleotidase / UDP-sugar diphosphatase: nutA.
* Deoxyadenosine => Deoxyinosine. Deoxyadenosine + H2O <=> Deoxyinosine + Ammonia (R02556, EC 3.5.4.4). Catalysed by adenosine deaminase: add.
* Deoxyadenosine <=> Adenine. Deoxyadenosine + Orthophosphate <=> Adenine + 2-Deoxy-D-ribose 1-phosphate (R02557, EC 2.4.2.1). Catalysed by purine-nucleoside phosphorylase: deoD.

## Modules complete in this genome
* Adenine ribonucleotide biosynthesis, IMP => ADP,ATP (M00049)
* Guanine ribonucleotide biosynthesis, IMP => GDP,GTP (M00050)
* Pyrimidine ribonucleotide biosynthesis, UMP => UDP/UTP,CDP/CTP (M00052)
* Deoxyribonucleotide biosynthesis, ADP/GDP/CDP/UDP => dATP/dGTP/dCTP/dUTP (M00053)
